Aromatic Compounds Degradation, B Ketoadipate pathway in an organism or community that the file does not name
Subsystem of P3_A11 (Mvgnu/glyclact), a genome-scale metabolic model of an organism or community that the file does not name. It holds 9 reactions and 7 genes.
The model file names no subsystems; reactions are grouped by the subsystem or pathway that their identifiers have in BiGG, VMH, KEGG or MetaCyc, so a group may be only a fragment of its pathway.

reaction | equation | compartment | EC | gene rule | PMID
Catechol 1,2-dioxygenase; | Catechol + O2 -> Cis,cis-Muconate + 2 H+ | cytosol | 1.13.11.1 | BMIGEFGA_00086 | -
Muconate cycloisomerase | Cis,cis-Muconate + H+ <-> Mucolactone | cytosol | 5.5.1.1 | BMIGEFGA_00088 | -
Mucolactone isomerase | Mucolactone <-> 5-Oxo-4,5-dihydrofuran-2-acetate | cytosol | 5.3.3.4 | BMIGEFGA_00087 | -
3-oxoadipate enol-lactone hydrolase | 5-Oxo-4,5-dihydrofuran-2-acetate + H2O -> 3-Oxoadipate + H+ | cytosol | 3.1.1.24 | BMIGEFGA_00089 | -
3-oxoadipate CoA-transferase | 3-Oxoadipate + Succinyl-CoA -> 3-Oxoadipyl-CoA + Succinate | cytosol | 2.8.3.6 | BMIGEFGA_00091 or (BMIGEFGA_00090 and BMIGEFGA_00091) | -
VanillinNAD oxidoreductase | H2O + NAD+ + Vanillin -> 2 H+ + NADH + Vanillate | cytosol | 1.2.1.67 | - | -
Vanillateoxygen oxidoreductase  demethylating | H+ + NADH + O2 + Vanillate -> 3,4-Dihydroxybenzoate + Formaldehyde + H2O + NAD+ | cytosol | 1.14.13.82 | BMIGEFGA_00094 | -
Protocatechuate 3 4 dioxygenase | 3,4-Dihydroxybenzoate + O2 -> Cis,cis-Butadiene-1,2,4-tricarboxylate + 2 H+ | cytosol | 1.13.11.3 | - | -
3 carboxy cis cis muconate cycloisomerase | Cis,cis-Butadiene-1,2,4-tricarboxylate + H+ -> 4-Carboxymuconolactone | cytosol | 5.5.1.2 | - | -

Genes: BMIGEFGA_00091, BMIGEFGA_00090, BMIGEFGA_00086, BMIGEFGA_00088, BMIGEFGA_00087, BMIGEFGA_00089, BMIGEFGA_00094